Riboflavin Metabolism in Komagataella phaffii GS115
Subsystem of K. phaffi model iMT1026 Near - zero (bcoltman/Kphaffii_NearZero), a genome-scale metabolic model of Komagataella phaffii GS115. It holds 11 reactions and 10 genes.

reaction | equation | compartment | EC | gene rule | PMID
acid phosphatase, extracellular (secreted) | H2O + FMN => Phosphate + Riboflavin | extracellular space | 3.1.3.2 | PAS_chr2-1_0103 | -
riboflavin kinase, mitochondrial | ATP + Riboflavin => H+ + ADP + FMN | mitochondria | 2.7.1.26 | PAS_chr4_0996 | -
3,4-Dihydroxy-2-butanone-4-phosphate synthase | D-Ribulose 5-phosphate => H+ + Formate + 3,4-dihydroxy-2-butanone 4-phosphate | cytosol | 4.1.99.12 | PAS_chr3_0167 | -
riboflavin synthase | 4-(1-D-Ribitylamino)-5-aminouracil + 3,4-dihydroxy-2-butanone 4-phosphate => 2 H2O + Phosphate + 6,7-Dimethyl-8-(1-D-ribityl)lumazine | cytosol | 2.5.1.- | PAS_chr4_0081 or PAS_chr3_1037 | -
riboflavin synthase | 2 6,7-Dimethyl-8-(1-D-ribityl)lumazine => 4-(1-D-Ribitylamino)-5-aminouracil + Riboflavin | cytosol | 2.5.1.9 | PAS_chr4_0081 | -
riboflavin kinase | Riboflavin + ATP => H+ + ADP + FMN | cytosol | 2.7.1.26 | PAS_chr4_0996 | -
FMN adenylyltransferase | H+ + ATP + FMN => Diphosphate + FAD | cytosol | 2.7.7.2 | PAS_chr1-3_0240 | -
GTP cyclohydrolase II | 3 H2O + GTP => Diphosphate + 2 H+ + Formate + 2,5-Diamino-6-hydroxy-4-(5'-phosphoribosylamino)-pyrimidine | cytosol | 3.5.4.25 | PAS_chr2-1_0736 | -
2,5-diamino-6-ribosylamino-4(3H)-pyrimidinone 5'-phosphate reductase (nadph) | H+ + NADPH + 2,5-Diamino-6-hydroxy-4-(5'-phosphoribosylamino)-pyrimidine => NADP + 2,5-diamino-6-ribitylamino-4(3H)-pyrimidinone 5'-phosphate | cytosol | 1.1.1.302 | PAS_chr3_0156 | -
2,5-diamino-6-ribitylamino-4(3H)-pyrimidinone 5'-phosphate deaminase | H2O + H+ + 2,5-diamino-6-ribitylamino-4(3H)-pyrimidinone 5'-phosphate => Ammonium + 5-Amino-6-(5'-phosphoribitylamino)uracil | cytosol | - | PAS_chr1-3_0239 | -
pyrimidine phosphatase | H2O + 5-Amino-6-(5'-phosphoribitylamino)uracil => Phosphate + 4-(1-D-Ribitylamino)-5-aminouracil | cytosol | 3.1.3.- | PAS_chr4_0137 | -

Genes: PAS_chr2-1_0103, PAS_chr3_0156, PAS_chr1-3_0239, PAS_chr4_0996, PAS_chr3_0167, PAS_chr1-3_0240, PAS_chr2-1_0736, PAS_chr4_0137, PAS_chr4_0081, PAS_chr3_1037